One subsystem of 41276.4 (emmamglass/ProbioticsAndWomensHealth), a genome-scale metabolic model of Brevundimonas vesicularis: 7 reactions and 9 genes.
The model file names no subsystems; reactions are grouped by the subsystem or pathway that their identifiers have in BiGG, VMH, KEGG or MetaCyc, so a group may be only a fragment of its pathway.
Gene identifiers with a prefix, such as bvc:CEP68_00070, appear to be sequence matches in KEGG and can belong to other species.

1. 5,10-methylenetetrahydromethanopterin:glycine hydroxymethyltransferase, EC 2.1.2.-, 2.1.2.1
   H4MPT + L-Serine <-> 5,10-Methylenetetrahydromethanopterin + H2O + Glycine  (cytosol)
   Genes: bvc:CEP68_00070 or rgl:CS053_14505

2. carbon-monoxide,water:ferredoxin oxidoreductase, EC 1.2.7.4
   CO2 + 3 H+ + Reducedferredoxin <-> CO + H2O + Oxidizedferredoxin  (cytosol)
   Genes: mig:Metig_1379

3. RXN-2962, EC 1.-.-.-, 1.1.1.284
   S-(Hydroxymethyl)glutathione + NAD <-> S-Formylglutathione + NADH + H+  (cytosol)
   Genes: bvc:CEP68_15545 or bvc:CEP68_04305

4. S-FORMYLGLUTATHIONE-HYDROLASE-RXN, EC 3.1.2.12
   H2O + S-Formylglutathione <-> GSH + Formate + H+  (cytosol)
   Genes: bvc:CEP68_04295

5. Formate dehydrogenase (NADP+), EC 1.17.1.10, 1.2.1.43
   NADP + Formate -> NADPH + CO2  (cytosol)
   Genes: geb:GM18_3695

6. Fructose-Bisphosphate Aldolase, Putative, EC 4.1.2.13
   Glycerone-phosphate + Glyceraldehyde3-phosphate <-> D-fructose-1,6-bisphosphate  (cytosol)
   Genes: brg:A4249_10055

7. Fructose-1,6-Bisphosphatase, Putative / D-Fructose-1,6-Bisphosphate 1-Phosphohydrolase, Putative / Fbpase, Putative, EC 3.1.3.11
   H2O + D-fructose-1,6-bisphosphate <-> Phosphate + D-fructose-6-phosphate  (cytosol)
   Genes: bvc:CEP68_13305

Genes: bvc:CEP68_00070, rgl:CS053_14505, mig:Metig_1379, bvc:CEP68_15545, bvc:CEP68_04305, brg:A4249_10055, bvc:CEP68_13305, bvc:CEP68_04295, geb:GM18_3695

Subsystem: Methane metabolism